2-methylcitrate cycle II in Isoalcanivorax pacificus
Subsystem of Alcanivorax-pacificus (paromita98/RECONSTRUCTION-OF-GENOME-SCALE-METABOLIC-MODEL), a genome-scale metabolic model of Isoalcanivorax pacificus. It holds 7 reactions and 7 genes.

reaction | equation | compartment | EC | gene rule | PMID
rxn00289_c0: (2S,3R)-3-hydroxybutane-1,2,3-tricarboxylate pyruvate-lyase (succinate-forming) | Methylisocitrate <-> Pyruvate + Succinate | cytosol | 4.1.3.30 | NZ_CP004387_1_2126603_2125719 | -
rxn09402_c0: methyisocitrate lyase, mitochondrial | 2-Methylcitrate <-> Pyruvate + Succinate | cytosol | 4.1.3.30 | NZ_CP004387_1_2126603_2125719 | -
rxn00674_c0: Propanoate:CoA ligase (AMP-forming) | ATP + CoA + Propionate -> PPi + H+ + AMP + Propionyl-CoA | cytosol | 6.2.1.17 | NZ_CP004387_1_3467316_3469235 or NZ_CP004387_1_3580143_3582077 | -
rxn00679_c0: propanoyl-CoA:oxaloacetate C-propanoyltransferase (thioester-hydrolysing, 1-carboxyethyl-forming) | H2O + Oxaloacetate + Propionyl-CoA -> H+ + CoA + 2-Methylcitrate | cytosol | 2.3.3.5, 4.1.3.31 | NZ_CP004387_1_2125615_2124545 | -
rxn00986_c0: ATP:propanoate adenylyltransferase | ATP + Propionate -> PPi + Propionyladenylate | cytosol | 6.2.1.17 | NZ_CP004387_1_3467316_3469235 or NZ_CP004387_1_3580143_3582077 | -
rxn00675_c0: Propionyladenylate:CoA propionyltransferase | CoA + Propionyladenylate -> H+ + AMP + Propionyl-CoA | cytosol | 6.2.1.17 | NZ_CP004387_1_3467316_3469235 or NZ_CP004387_1_3580143_3582077 | -
rxn03061_c0: (2S,3R)-3-Hydroxybutane-1,2,3-tricarboxylate hydro-lyase | Methylisocitrate <-> H2O + cis-2-Methylaconitate | cytosol | 4.2.1.99 | NZ_CP004387_1_1308599_1305861 or NZ_CP004387_1_2124448_2121875 or NZ_CP004387_1_2207663_2210260 | -

Genes: NZ_CP004387_1_2126603_2125719, NZ_CP004387_1_3467316_3469235, NZ_CP004387_1_3580143_3582077, NZ_CP004387_1_2125615_2124545, NZ_CP004387_1_1308599_1305861, NZ_CP004387_1_2124448_2121875, NZ_CP004387_1_2207663_2210260